AGORA2 Sarcina nov ERR2221238: Folate metabolism
Organism: Sarcina nov ERR2221238
22 reactions and 18 genes.

1. 4-amino-4-deoxychorismate synthase, EC 2.6.1.85
   chorismate + L-glutamine → 4-amino-4-deoxychorismate + L-glutamate  (cytosol)
   Genes: ERR2221238.contigs.RAST.CDS.790 or ERR2221238.contigs.RAST.CDS.789

2. 4-aminobenzoate synthase, EC 4.1.3.38
   4-amino-4-deoxychorismate → 4-Aminobenzoate + proton + Pyruvate  (cytosol)
   Genes: ERR2221238.contigs.RAST.CDS.788

3. dihydropteroate synthase, EC 2.5.1.15
   2-Amino-4-hydroxy-6-hydroxymethyl-7,8-dihydropteridine + 4-Aminobenzoate → Dihydropteroate + Water  (cytosol)
   Genes: ERR2221238.contigs.RAST.CDS.785

4. dihydrofolate synthase, EC 6.3.2.12
   ATP + Dihydropteroate + L-glutamate → ADP + 7,8-Dihydrofolate + proton + hydrogenphosphate  (cytosol)
   Genes: ERR2221238.contigs.RAST.CDS.3105 and ERR2221238.contigs.RAST.CDS.3105

5. dihydrofolate reductase, EC 1.5.1.3
   7,8-Dihydrofolate + Nicotinamide adenine dinucleotide phosphate ⇌ Folate + Nicotinamide adenine dinucleotide phosphate - reduced  (cytosol)
   Genes: ERR2221238.contigs.RAST.CDS.2578 or ERR2221238.contigs.RAST.CDS.262

6. Dihydrofolate Reductase, EC 1.5.1.3
   7,8-Dihydrofolate + proton + Nicotinamide adenine dinucleotide phosphate - reduced ⇌ Nicotinamide adenine dinucleotide phosphate + 5,6,7,8-Tetrahydrofolate  (cytosol)
   Genes: ERR2221238.contigs.RAST.CDS.262 or ERR2221238.contigs.RAST.CDS.2578

7. TetrahydrofolateL-glutamate gamma-ligase (ADP-forming), EC 6.3.2.17
   ATP + L-glutamate + 5,6,7,8-Tetrahydrofolate → ADP + proton + hydrogenphosphate + Tetrahydrofolyl-[Glu](2)  (cytosol)
   Genes: ERR2221238.contigs.RAST.CDS.3105 and ERR2221238.contigs.RAST.CDS.3105

8. Formate-Tetrahydrofolate Ligase, EC 6.3.2.17
   ATP + Formate + 5,6,7,8-Tetrahydrofolate → 10-Formyltetrahydrofolate + ADP + hydrogenphosphate  (cytosol)
   Genes: ERR2221238.contigs.RAST.CDS.2720

9. Folylpolyglutamate Synthetase (10Fthf), EC 6.3.2.17
   10-Formyltetrahydrofolate + ATP + 4 L-glutamate → 10-formyltetrahydrofolate-[Glu](5) + ADP + 3 Water + proton + hydrogenphosphate  (cytosol)
   Genes: ERR2221238.contigs.RAST.CDS.3105 and ERR2221238.contigs.RAST.CDS.3105

10. Methenyltetrahydrofolate Cyclohydrolase, EC 3.5.4.9
   Water + 5,10-Methenyltetrahydrofolate ⇌ 10-Formyltetrahydrofolate + proton  (cytosol)
   Genes: ERR2221238.contigs.RAST.CDS.2720 or (ERR2221238.contigs.RAST.CDS.2962 and ERR2221238.contigs.RAST.CDS.2962)

11. dihydropteroate synthase, EC 2.5.1.15
   2-Amino-4-hydroxy-6-hydroxymethyl-7,8-dihydropteridine diphosphate + 4-Aminobenzoate → Dihydropteroate + Diphosphate  (cytosol)
   Genes: ERR2221238.contigs.RAST.CDS.785

12. alkaline phosphatase (Dihydroneopterin), EC 3.1.3.1
   7,8-dihydroneopterin 3-triphosphate(4-) + 3 Water → Dihydroneopterin + 2 proton + 3 hydrogenphosphate  (cytosol)
   Genes: (ERR2221238.contigs.RAST.CDS.1043 or ERR2221238.contigs.RAST.CDS.1042 or ERR2221238.contigs.RAST.CDS.3018) or ERR2221238.contigs.RAST.CDS.786

13. dihydroneopterin aldolase, EC 4.1.2.25
   Dihydroneopterin → 2-Amino-4-hydroxy-6-hydroxymethyl-7,8-dihydropteridine + glycolaldehyde  (cytosol)
   Genes: ERR2221238.contigs.RAST.CDS.784

14. 2-amino-4-hydroxy-6-hydroxymethyldihydropteridine diphosphokinase, EC 2.7.6.3
   2-Amino-4-hydroxy-6-hydroxymethyl-7,8-dihydropteridine + ATP → 2-Amino-4-hydroxy-6-hydroxymethyl-7,8-dihydropteridine diphosphate + AMP + proton  (cytosol)
   Genes: ERR2221238.contigs.RAST.CDS.784

15. Formiminotetrahydrofolate Cyclodeaminase (Ec 4.3.1.4), EC 3.2.1.18
   5-Formiminotetrahydrofolate + 2 proton ⇌ 5,10-Methenyltetrahydrofolate + Ammonium  (cytosol)
   Genes: ERR2221238.contigs.RAST.CDS.2914

16. Methylenetetrahydrofolate Dehydrogenase (NADP), EC 1.5.1.5
   5,10-Methylenetetrahydrofolate + Nicotinamide adenine dinucleotide phosphate ⇌ 5,10-Methenyltetrahydrofolate + Nicotinamide adenine dinucleotide phosphate - reduced  (cytosol)
   Genes: ERR2221238.contigs.RAST.CDS.2962 and ERR2221238.contigs.RAST.CDS.2962

17. 5-Formethyltetrahydrofolate Cyclo-Ligase, EC 6.3.3.2
   5-formyltetrahydrofolate(2-) + ATP → ADP + 5,10-Methenyltetrahydrofolate + hydrogenphosphate  (cytosol)
   Genes: ERR2221238.contigs.RAST.CDS.1066

18. methylenetetrahydrofolate reductase NADPH2, EC 1.5.1.20
   5-Methyltetrahydrofolate + Nicotinamide adenine dinucleotide phosphate ⇌ 2 proton + 5,10-Methylenetetrahydrofolate + Nicotinamide adenine dinucleotide phosphate - reduced  (cytosol)
   Genes: ERR2221238.contigs.RAST.CDS.352

19. GTP 7, 8-8, 9-Dihydrolase, EC 3.5.4.16
   GTP + Water → Formamidopyrimidine nucleoside triphosphate  (cytosol)
   Genes: ERR2221238.contigs.RAST.CDS.787

20. Formamidopyrimidine Nucleoside Triphosphate 7, 8-8, 9-Dihydrolase, EC 3.5.4.16
   Formamidopyrimidine nucleoside triphosphate + Water → 2,5-Diaminopyrimidine nucleoside triphosphate + Formate + proton  (cytosol)
   Genes: ERR2221238.contigs.RAST.CDS.787

21. GTP 7, 8-8, 9-Dihydrolase, EC 3.5.4.16
   2,5-Diaminopyrimidine nucleoside triphosphate → 2,5-Diamino-6-(5-triphosphoryl-3,4-trihydroxy-2-oxopentyl)- amino-4-oxopyrimidine  (cytosol)
   Genes: ERR2221238.contigs.RAST.CDS.787

22. 2-Amino-4-Hydroxy-6- (Erythro-1, 2, 3-Trihydroxypropyl) Dihydropteridine Triphosphate 7, 8-8, 9-Dihydrolase, EC 3.5.4.16
   7,8-dihydroneopterin 3-triphosphate(4-) + Water → 2,5-Diamino-6-(5-triphosphoryl-3,4-trihydroxy-2-oxopentyl)- amino-4-oxopyrimidine  (cytosol)
   Genes: ERR2221238.contigs.RAST.CDS.787

Genes: ERR2221238.contigs.RAST.CDS.788, ERR2221238.contigs.RAST.CDS.790, ERR2221238.contigs.RAST.CDS.789, ERR2221238.contigs.RAST.CDS.1043, ERR2221238.contigs.RAST.CDS.1042, ERR2221238.contigs.RAST.CDS.3018, ERR2221238.contigs.RAST.CDS.786, ERR2221238.contigs.RAST.CDS.2578, ERR2221238.contigs.RAST.CDS.262, ERR2221238.contigs.RAST.CDS.3105, ERR2221238.contigs.RAST.CDS.784, ERR2221238.contigs.RAST.CDS.785, ERR2221238.contigs.RAST.CDS.2914, ERR2221238.contigs.RAST.CDS.1066, ERR2221238.contigs.RAST.CDS.2720, ERR2221238.contigs.RAST.CDS.352, ERR2221238.contigs.RAST.CDS.2962, ERR2221238.contigs.RAST.CDS.787